AGORA2 Enterococcus faecalis SF19: Nucleotide interconversion
Organism: Enterococcus faecalis SF19
71 reactions and 36 genes.

1. 2,3-Cyclic UMP 3-nucleotidohydrolase, EC 3.1.4.16
   2,3-cyclic UMP(1-) + H2O -> 3-UMP(2-) + H+  (cytosol)
   Genes: UCW_RS04370 or UCW_RS15610

2. 2,3-Cyclic CMP 3-nucleotidohydrolase, EC 3.1.4.16
   2,3-Cyclic CMP + H2O -> 3-cmp + H+  (cytosol)
   Genes: UCW_RS15610 or UCW_RS04370

3. 2,3-Cyclic AMP 3-nucleotidohydrolase, EC 3.1.4.16
   2,3-Cyclic AMP + H2O -> 3-AMP(2-) + H+  (cytosol)
   Genes: UCW_RS15610 or UCW_RS04370

4. 2,3-Cyclic GMP 3-nucleotidohydrolase, EC 3.1.4.16
   2,3-Cyclic GMP + H2O -> 3-GMP + H+  (cytosol)
   Genes: UCW_RS15610 or UCW_RS04370

5. Adenylate Kinase, EC 2.7.4.3
   AMP + ATP <-> 2 ADP  (cytosol)
   Genes: 1158629.3.230_17.peg

6. adenylate kinase (Inorganic triphosphate), EC 2.7.4.3
   AMP + triphosphate(5-) <-> ADP + Diphosphate  (cytosol)
   Genes: UCW_RS04995

7. Adentylate Kinase (GTP), EC 2.7.4.10, 2.7.4.4
   AMP + GTP <-> ADP + GDP  (cytosol)
   Genes: 1158629.3.230_17.peg

8. Adenylate Cyclase, EC 4.6.1.1
   ATP -> 3,5-cyclic AMP(1-) + Diphosphate  (cytosol)
   Genes: UCW_RS14655 or UCW_RS14655

9. ADPribose Diphosphatase, EC 3.6.1.13
   ADPribose + H2O -> AMP + 2 H+ + alpha-D-Ribose 5-phosphate  (cytosol)
   Genes: UCW_RS14770

10. 3, 5-Bisphosphate Nucleotidase, EC 3.1.3.7, 3.1.3.97
   H2O + adenosine 3,5-bismonophosphate(4-) -> AMP + phosphate  (cytosol)

11. ATPcytidine 5-Phosphotransferase, EC 2.7.1.213, 2.7.1.48
   ATP + Cytidine -> ADP + CMP + H+  (cytosol)
   Genes: UCW_RS06465

12. cytidine kinase (GTP), EC 2.7.1.213, 2.7.1.48
   Cytidine + GTP -> CMP + GDP + H+  (cytosol)
   Genes: UCW_RS06465

13. Cytidylate Kinase (CMP), EC 2.7.4.14, 2.7.4.25
   ATP + CMP <-> ADP + CDP  (cytosol)
   Genes: UCW_RS10030

14. adenylate kinase (CTP)
   AMP + CTP <-> ADP + CDP  (cytosol)
   Genes: 1158629.3.230_17.peg

15. Nucleoside-Diphosphate Kinase (ATP:CDP), EC 2.7.4.6
   ATP + CDP <-> ADP + CTP  (cytosol)
   Genes: UCW_RS07470

16. ribonucleoside-triphosphate reductase (CTP), EC 1.17.4.2
   CTP + Reduced thioredoxin -> dCTP + H2O + Oxidized thioredoxin  (cytosol)
   Genes: UCW_RS15025

17. adenylate kinase (dCTP)
   AMP + dCTP <-> ADP + dCDP  (cytosol)
   Genes: 1158629.3.230_17.peg

18. Cytidylate Kinase (dCMP), EC 2.7.4.13, 2.7.4.14, 2.7.4.25
   ATP + dCMP <-> ADP + dCDP  (cytosol)
   Genes: UCW_RS10030

19. Nucleoside-Diphosphate Kinase (ATP:dCDP), EC 2.7.4.6
   ATP + dCDP <-> ADP + dCTP  (cytosol)
   Genes: UCW_RS07470

20. Ribonucleoside-Diphosphate Reductase (CDP), EC 1.17.4.1
   CDP + Reduced thioredoxin -> dCDP + H2O + Oxidized thioredoxin  (cytosol)
   Genes: UCW_RS18845 and UCW_RS18850 and (UCW_RS18855 or UCW_RS09765)

21. Deoxyuridine Kinase (ATP:Deoxyuridine), EC 2.7.1.145, 2.7.1.21
   ATP + Deoxyuridine -> ADP + dUMP + H+  (cytosol)
   Genes: UCW_RS14110

22. Thymidylate Synthase, EC 2.1.1.45
   dUMP + 5,10-Methylenetetrahydrofolate -> 7,8-Dihydrofolate + dTMP  (cytosol)
   Genes: 1158629.3.1553_20.peg

23. DTMP Kinase, EC 2.7.4.12, 2.7.4.13, 2.7.4.9
   ATP + dTMP -> ADP + dTDP  (cytosol)
   Genes: UCW_RS15075

24. adenylate kinase (dTTP)
   AMP + dTTP <-> ADP + dTDP  (cytosol)
   Genes: 1158629.3.230_17.peg

25. Nucleoside-Diphosphate Kinase (ATP:dTDP), EC 2.7.4.6
   ATP + dTDP <-> ADP + dTTP  (cytosol)
   Genes: UCW_RS07470

26. Deoxyuridine Phosphorylase, EC 2.4.2.1, 2.4.2.2, 2.4.2.3, 2.4.2.4
   Deoxyuridine + phosphate <-> 2-Deoxy-D-ribose 1-phosphate + uracil  (cytosol)
   Genes: (UCW_RS04805 or UCW_RS04810) or UCW_RS04755

27. Inosine hydrolase, EC 3.2.2.8
   H2O + Inosine -> Hypoxanthine + D-ribose  (cytosol)
   Genes: UCW_RS11790

28. hypoxanthine dehydrogenase, EC 1.17.1.4
   H2O + Hypoxanthine + NAD+ -> H+ + NADH + Xanthine  (cytosol)
   Genes: UCW_RS14180 or UCW_RS14180

29. Purine-Nucleoside Phosphorylase (Xanthosine), EC 2.4.2.-, 2.4.2.1
   phosphate + xanthosine <-> alpha-D-Ribose 1-phosphate + Xanthine  (cytosol)
   Genes: UCW_RS04810 or UCW_RS04805

30. Purine-Nucleoside Phosphorylase (Adenosine), EC 2.4.2.1
   Adenosine + phosphate <-> Adenine + alpha-D-Ribose 1-phosphate  (cytosol)
   Genes: UCW_RS04810 or UCW_RS04805

31. adenine deaminase, EC 3.5.4.2
   Adenine + H2O + H+ -> Hypoxanthine + Ammonium  (cytosol)
   Genes: UCW_RS08445

32. Nucleoside-Diphosphate Kinase (ATP:GDP), EC 2.7.4.6
   ATP + GDP <-> ADP + GTP  (cytosol)
   Genes: UCW_RS07470

33. Nucleoside-Diphosphate Kinase (ATP:UDP), EC 2.7.4.6
   ATP + UDP <-> ADP + UTP  (cytosol)
   Genes: 1158629.3.1030_16.peg

34. CTP Synthase (NH3), EC 6.3.4.2
   ATP + Ammonium + UTP -> ADP + CTP + 2 H+ + phosphate  (cytosol)
   Genes: UCW_RS08080

35. UTPcytidine 5-phosphotransferase, EC 2.7.1.48
   Cytidine + UTP -> CMP + H+ + UDP  (cytosol)
   Genes: UCW_RS06465

36. ribonucleoside-triphosphate reductase (UTP), EC 1.17.4.2
   Reduced thioredoxin + UTP -> dUTP + H2O + Oxidized thioredoxin  (cytosol)
   Genes: UCW_RS15025

37. adenylate kinase (dUTP)
   AMP + dUTP <-> ADP + dUDP  (cytosol)
   Genes: 1158629.3.230_17.peg

38. Nucleoside-Diphosphate Kinase (ATP:dUDP), EC 2.7.4.6
   ATP + dUDP <-> ADP + dUTP  (cytosol)
   Genes: UCW_RS07470

39. Uridine triphosphate:AMP phosphotransferase, EC 2.7.4.10
   AMP + UTP <-> ADP + UDP  (cytosol)
   Genes: 1158629.3.230_17.peg

40. 5-Nucleotidase (AMP), EC 3.1.3.5
   AMP + H2O -> Adenosine + phosphate  (cytosol)
   Genes: UCW_RS04370

41. Ribonucleoside-Diphosphate Reductase (ADP), EC 1.17.4.1
   ADP + Reduced thioredoxin -> dADP + H2O + Oxidized thioredoxin  (cytosol)
   Genes: UCW_RS18850 and (UCW_RS18855 or UCW_RS09765) and UCW_RS18845

42. adenylate kinase (dATP)
   AMP + dATP <-> ADP + dADP  (cytosol)
   Genes: 1158629.3.230_17.peg

43. guanylate kinase (GMPdATP), EC 2.7.4.8
   dATP + GMP <-> dADP + GDP  (cytosol)
   Genes: UCW_RS14300 or UCW_RS16950

44. Nucleoside-Diphosphate Kinase (ATP:dADP), EC 2.7.4.6
   ATP + dADP <-> ADP + dATP  (cytosol)
   Genes: UCW_RS07470

45. ATP:AMP Phosphotransferase Ec:2.7.4.11
   ATP + dAMP(2-) <-> ADP + dADP  (cytosol)
   Genes: UCW_RS04995

46. Ribonucleoside-Diphosphate Reductase (GDP), EC 1.17.4.1
   GDP + Reduced thioredoxin -> dGDP + H2O + Oxidized thioredoxin  (cytosol)
   Genes: UCW_RS18845 and UCW_RS18850 and (UCW_RS18855 or UCW_RS09765)

47. adenylate kinase (dGTP)
   AMP + dGTP <-> ADP + dGDP  (cytosol)
   Genes: 1158629.3.230_17.peg

48. Deoxyguanylate Kinase (dGMP:ATP), EC 2.7.4.12, 2.7.4.13, 2.7.4.8
   ATP + dGMP <-> ADP + dGDP  (cytosol)
   Genes: UCW_RS16950 or UCW_RS14300

49. Nucleoside-Diphosphate Kinase (ATP:dGDP), EC 2.7.4.6
   ATP + dGDP <-> ADP + dGTP  (cytosol)
   Genes: UCW_RS07470

50. Ribonucleoside-Diphosphate Reductase (UDP), EC 1.17.4.1
   Reduced thioredoxin + UDP -> dUDP + H2O + Oxidized thioredoxin  (cytosol)
   Genes: (UCW_RS18855 or UCW_RS09765) and UCW_RS18850 and UCW_RS18845

51. ribonucleoside-triphosphate reductase (ATP), EC 1.17.4.2
   ATP + Reduced thioredoxin -> dATP + H2O + Oxidized thioredoxin  (cytosol)
   Genes: UCW_RS15025

52. ribonucleoside-triphosphate reductase (GTP), EC 1.17.4.2
   GTP + Reduced thioredoxin -> dGTP + H2O + Oxidized thioredoxin  (cytosol)
   Genes: UCW_RS15025

53. Sulfate Adenylyltransferase, EC 2.7.7.4
   ATP + H+ + sulfate -> 5-adenylyl sulfate(2-) + Diphosphate  (cytosol)
   Genes: 1158629.3.1312_11.peg

54. Thymidine Kinase (ATP:Thymidine), EC 2.7.1.145, 2.7.1.21
   ATP + Thymidine -> ADP + dTMP + H+  (cytosol)
   Genes: UCW_RS14110

55. uridylate kinase (UMP), EC 2.7.4.22
   ATP + UMP -> ADP + UDP  (cytosol)
   Genes: 1158629.3.2209_15.peg

56. Adenylosuccinate Synthase, EC 6.3.4.4
   L-aspartate + GTP + IMP -> N6-(1,2-Dicarboxyethyl)-AMP + GDP + 2 H+ + phosphate  (cytosol)
   Genes: 1158629.3.56.peg

57. ITPcytidine 5-phosphotransferase, EC 2.7.4.14
   Cytidine + ITP(3-) -> CMP + H+ + IDP(3-)  (cytosol)
   Genes: UCW_RS10030

58. Nucleoside-Diphosphate Kinase (ATP:IDP), EC 2.7.4.6
   ATP + IDP(3-) <-> ADP + ITP(3-)  (cytosol)
   Genes: UCW_RS07470

59. Deoxyadenosine Deaminase, EC 3.5.4.4
   2-deoxyadenosine + H2O + H+ -> Deoxyinosine + Ammonium  (cytosol)
   Genes: UCW_RS04745

60. Deoxyadenosine Kinase, EC 2.7.1.145, 2.7.1.74, 2.7.1.76
   ATP + 2-deoxyadenosine -> ADP + dAMP(2-) + H+  (cytosol)
   Genes: UCW_RS06075 and UCW_RS06075

61. 5-Nucleotidase (dAMP), EC 3.1.3.5, 3.1.3.89
   dAMP(2-) + H2O -> 2-deoxyadenosine + phosphate  (cytosol)
   Genes: UCW_RS04370

62. Guanylate Kinase (GMP:ATP), EC 2.7.4.8
   ATP + GMP <-> ADP + GDP  (cytosol)
   Genes: UCW_RS14300 or UCW_RS16950

63. GMP Reductase, EC 1.7.1.7
   GMP + 2 H+ + NADPH -> IMP + NADP+ + Ammonium  (cytosol)
   Genes: 1158629.3.2238.peg

64. IMP Dehydrogenase, EC 1.1.1.205
   H2O + IMP + NAD+ -> H+ + NADH + Xanthosine 5-phosphate  (cytosol)
   Genes: 1158629.3.175_19.peg or 1158629.3.1894_19.peg

65. GMP Synthase, EC 6.3.5.2
   ATP + L-glutamine + H2O + Xanthosine 5-phosphate -> AMP + L-glutamate + GMP + 2 H+ + Diphosphate  (cytosol)
   Genes: 1158629.3.4_17.peg

66. 5-Nucleotidase (GMP), EC 3.1.3.5
   GMP + H2O -> Guanosine + phosphate  (cytosol)
   Genes: UCW_RS04370

67. Guanosine ribohydrolase, EC 3.2.2.1
   Guanosine + H2O -> Guanine + D-ribose  (cytosol)
   Genes: UCW_RS11790

68. 5-Nucleotidase (XMP), EC 3.1.3.5
   H2O + Xanthosine 5-phosphate -> phosphate + xanthosine  (cytosol)
   Genes: UCW_RS04370

69. Xanthosine hydrolase, EC 3.2.2.8
   H2O + xanthosine -> D-ribose + Xanthine  (cytosol)
   Genes: UCW_RS11790

70. 5-Nucleotidase (dGMP), EC 3.1.3.5, 3.1.3.89
   dGMP + H2O -> Deoxyguanosine + phosphate  (cytosol)
   Genes: UCW_RS04370

71. ATP:Deoxyguanosine 5-Phosphotransferase, EC 2.7.1.113
   ATP + Deoxyguanosine -> ADP + dGMP + H+  (cytosol)
   Genes: UCW_RS06075 and UCW_RS06075